Phycisphaera-mikurensis (paromita98/RECONSTRUCTION-OF-GENOME-SCALE-METABOLIC-MODEL): adenosine nucleotides degradation II
Organism: Phycisphaera mikurensis
28 reactions.

- H2O + AMP => Phosphate + Adenosine in the cytosol. Adenosine 5'-monophosphate phosphohydrolase (EC 3.1.3.5), no gene assigned.
- Phosphate + Adenosine <=> Adenine + Ribose 1-phosphate in the cytosol. Adenosine:phosphate alpha-D-ribosyltransferase (EC 2.4.2.1), no gene assigned.
- Phosphate + Deoxyadenosine <=> Adenine + deoxyribose-1-phosphate in the cytosol. Deoxyadenosine:orthophosphate ribosyltransferase (EC 2.4.2.1), no gene assigned.
- Phosphate + Deoxyguanosine <=> Guanine + deoxyribose-1-phosphate in the cytosol. Deoxyguanosine:orthophosphate ribosyltransferase (EC 2.4.2.1), no gene assigned.
- Phosphate + Guanosine <=> Ribose 1-phosphate + Guanine in the cytosol. guanosine:phosphate alpha-D-ribosyltransferase (EC 2.4.2.1), no gene assigned.
- Phosphate + Inosine <=> Ribose 1-phosphate + HYXN in the cytosol. inosine:phosphate alpha-D-ribosyltransferase (EC 2.4.2.1), no gene assigned.
- H2O + NAD + HYXN <=> H+ + NADH + XAN in the cytosol. hypoxanthine:NAD+ oxidoreductase (EC 1.17.1.4, 1.1.1.204), no gene assigned.
- H2O + NAD + XAN <=> H+ + NADH + Urate in the cytosol. xanthine:NAD+ oxidoreductase (EC 1.17.1.4, 1.1.1.204), no gene assigned.
- Phosphate + Deoxyinosine <=> HYXN + deoxyribose-1-phosphate in the cytosol. Deoxyinosine:orthophosphate ribosyltransferase (EC 2.4.2.1), no gene assigned.
- Phosphate + Deoxyuridine <=> Uracil + deoxyribose-1-phosphate in the cytosol. deoxyuridine:orthophosphate 2-deoxy-D-ribosyltransferase (EC 2.4.2.1), no gene assigned.
- Phosphate + Nebularine <=> Ribose 1-phosphate + Purine in the cytosol. purine-nucleoside:phosphate ribosyltransferase (EC 2.4.2.1), no gene assigned.
- H2O + CMP => Phosphate + Cytidine in the cytosol. Cytidine-5'-monophosphate phosphohydrolase (EC 3.1.3.5), no gene assigned.
- H2O + UMP => Phosphate + Uridine in the cytosol. Uridine 5'-monophosphate phosphohydrolase (EC 3.1.3.5), no gene assigned.
- H2O + IMP => Phosphate + Inosine in the cytosol. Inosine 5'-monophosphate phosphohydrolase (EC 3.1.3.5), no gene assigned.
- H2O + GMP => Phosphate + Guanosine in the cytosol. Guanosine 5'-monophosphate phosphohydrolase (EC 3.1.3.5), no gene assigned.
- H2O + dTMP => Phosphate + Thymidine in the cytosol. Thymidylate 5'-phosphohydrolase (EC 3.1.3.5), no gene assigned.
- H2O + dCMP => Phosphate + Deoxycytidine in the cytosol. 2'-Deoxycytidine 5'-monophosphate phosphohydrolase (EC 3.1.3.5), no gene assigned.
- H2O + dGMP => Phosphate + Deoxyguanosine in the cytosol. 2'-Deoxyguanosine 5'-monophosphate phosphohydrolase (EC 3.1.3.5), no gene assigned.
- H2O + dAMP => Phosphate + Deoxyadenosine in the cytosol. 2'-Deoxyadenosine 5'-monophosphate phosphohydrolase (EC 3.1.3.5), no gene assigned.
- H2O + dUMP => Phosphate + Deoxyuridine in the cytosol. 2'-Deoxyuridine 5'-monophosphate phosphohydrolase (EC 3.1.3.5), no gene assigned.
- H2O + Nicotinamide ribonucleotide => Phosphate + N-Ribosylnicotinamide in the cytosol. Nicotinamide ribonucleotide phosphohydrolase (EC 3.1.3.5), no gene assigned.
- Phosphate + N-Ribosylnicotinamide => H+ + Ribose 1-phosphate + Nicotinamide in the cytosol. N-Ribosylnicotinamide:orthophosphate ribosyltransferase (EC 2.4.2.1), no gene assigned.
- H2O + XMP => Phosphate + Xanthosine in the cytosol. Xanthosine 5'-phosphate phosphohydrolase (EC 3.1.3.5), no gene assigned.
- Phosphate + Xanthosine => Ribose 1-phosphate + XAN in the cytosol. Xanthosine:orthophosphate ribosyltransferase (EC 2.4.2.1), no gene assigned.
- H2O + Nicotinate ribonucleotide => Phosphate + Nicotinate D-ribonucleoside in the cytosol. Nicotinate D-ribonucleotide phosphohydrolase (EC 3.1.3.5), no gene assigned.
- Phosphate + Nicotinate D-ribonucleoside => H+ + Ribose 1-phosphate + Niacin in the cytosol. Nicotinate D-ribonucleoside:orthophosphate ribosyltransferase (EC 2.4.2.1), no gene assigned.
- H2O + 5'-Ribonucleotide => H+ + Phosphate + Ribonucleoside in the cytosol. 5'-ribonucleotide phosphohydrolase (EC 3.1.3.5), no gene assigned.
- H2O + dIMP => Phosphate + Deoxyinosine in the cytosol. 5'-nucleotidase (dIMP) (EC 3.1.3.5), no gene assigned.